One subsystem of v4.1.2 (Halion1/dFBA-Y.lipo), a genome-scale metabolic model of Yarrowia lipolytica: 12 reactions and 9 genes.

1. 3,4-dihydroxy-2-butanone-4-phosphate synthase, EC 4.1.99.12
   D-ribulose 5-phosphate → 2-hydroxy-3-oxobutyl phosphate + formate + H+  (cytoplasm)
   Genes: YALI0B08965g
   Evidence: PMID 12595523
   KEGG R07281
   Note: Reaction included due to orthology and bidirectional BLAST with S. cerevisiae gene, added by getModelFromHomology

2. riboflavin synthase, EC 2.5.1.78
   2-hydroxy-3-oxobutyl phosphate + 5-amino-6-(D-ribitylamino)uracil → 6,7-dimethyl-8-(1-D-ribityl)lumazine + 2 H2O + phosphate  (cytoplasm)
   Genes: YALI0A12045g
   KEGG R04457
   Note: Reaction included due to orthology with S. cerevisiae gene, added by getModelFromHomology

3. riboflavin synthase, EC 2.5.1.9
   2 6,7-dimethyl-8-(1-D-ribityl)lumazine → 5-amino-6-(D-ribitylamino)uracil + riboflavin  (cytoplasm)
   Genes: YALI0C01111g
   KEGG R00066
   Note: Reaction included due to orthology and bidirectional BLAST with S. cerevisiae gene, added by getModelFromHomology

4. riboflavin kinase, EC 2.7.1.26
   ATP + riboflavin → ADP + FMN + H+  (cytoplasm)
   Genes: YALI0B01826g
   KEGG R00549
   Note: Reaction included due to orthology with S. cerevisiae gene, added by getModelFromHomology

5. FMN adenylyltransferase, EC 2.7.7.2
   ATP + FMN + H+ → diphosphate + FAD  (cytoplasm)
   Genes: YALI0D25564g
   KEGG R00161
   Note: Reaction included due to orthology with S. cerevisiae gene, added by getModelFromHomology

6. acid phosphatase (secreted), EC 3.1.3.2
   H2O + FMN → phosphate + riboflavin  (extracellular)
   Genes: YALI0C06930g
   Evidence: PMID 13405892
   KEGG R00548
   Note: Reaction curated in iYali4.0

7. GTP cyclohydrolase II, EC 3.5.4.25
   GTP + 3 H2O → 2,5-diamino-4-hydroxy-6-(5-phosphoribosylamino)pyrimidine + diphosphate + formate + 2 H+  (cytoplasm)
   Genes: YALI0E02288g
   KEGG R00425
   Note: Reaction included due to orthology and bidirectional BLAST with S. cerevisiae gene, added by getModelFromHomology

8. 2,5-diamino-6-ribosylamino-4(3H)-pyrimidinone 5'-phosphate reductase (NADPH), EC 1.1.1.302
   2,5-diamino-4-hydroxy-6-(5-phosphoribosylamino)pyrimidine + H+ + NADPH → 2,5-diamino-6-(5-phosphono)ribitylamino-4(3H)-pyrimidinone + NADP(+)  (cytoplasm)
   Genes: YALI0D06501g
   Evidence: PMID 9068650
   KEGG R09376
   Note: Reaction included due to orthology and bidirectional BLAST with S. cerevisiae gene, added by getModelFromHomology

9. 2,5-diamino-6-ribitylamino-4(3H)-pyrimidinone 5'-phosphate deaminase, EC 3.5.4.26, 5.4.99.28
   2,5-diamino-6-(5-phosphono)ribitylamino-4(3H)-pyrimidinone + H+ + H2O → 5-amino-6-(5-phosphoribitylamino)uracil + ammonium  (cytoplasm)
   Genes: YALI0F12199g
   Evidence: PMID 9068650
   Note: Reaction included due to orthology and bidirectional BLAST with S. cerevisiae gene, added by getModelFromHomology

10. riboflavin kinase, EC 2.7.1.26
   ATP + riboflavin → ADP + FMN + H+  (mitochondrion)
   Genes: YALI0B01826g
   KEGG R00549
   Note: Reaction included due to orthology with S. cerevisiae gene, added by getModelFromHomology

11. thiamin diphosphatase, EC 3.1.3.2
   2 H2O + TDP → H+ + 2 phosphate + thiamine  (extracellular)
   Genes: YALI0C06930g
   Note: Reaction curated in iYali4.0

12. thiamin phosphatase, EC 3.1.3.2
   H2O + TMP → phosphate + thiamine  (extracellular)
   Genes: YALI0C06930g
   KEGG R02135
   Note: Reaction curated in iYali4.0

Subsystem: Riboflavin metabolism